Galactose metabolism in Clostridium sartagoforme AAU1
Subsystem of AGORA 1.03 Clostridium sartagoforme AAU1, a genome-scale metabolic model of Clostridium sartagoforme AAU1. It holds 8 reactions and 11 genes.

reaction | equation | compartment | EC | gene rule | PMID
DDPGALA: 2-dehydro-3-deoxy-6-phosphogalactonate aldolase | 2-Dehydro-3-deoxy-D-galactonate 6-phosphate <=> Glyceraldehyde 3-phosphate + pyruvate | cytosol | 4.1.2.21, 4.1.2.55 | g.31085.CDS.1552 | -
TGBPA: Tagatose-bisphosphate aldolase | D-Tagatose 1,6-biphosphate <=> Dihydroxyacetone phosphate + Glyceraldehyde 3-phosphate | cytosol | 4.1.2.40 | g.31085.CDS.41 | -
LACZ: b-galactosidase | H2O + Lactose => D-Galactose + D-glucose | cytosol | 3.2.1.108, 3.2.1.23 | (g.31085.CDS.1922 or g.31085.CDS.2553 or g.31085.CDS.2849 or g.31085.CDS.2891) or (g.31085.CDS.2891 or g.31085.CDS.2553 or g.31085.CDS.2849 or g.31085.CDS.1922) | -
GALK: Galactokinase | ATP + D-Galactose => ADP + (2R,3R,4S,5R,6R)-3,4,5-trihydroxy-6-(hydroxymethyl)oxan-2-yl phosphate + H+ | cytosol | - | g.31085.CDS.3680 | -
GALT: Galactose-1-Phosphate Uridylyltransferase | (2R,3R,4S,5R,6R)-3,4,5-trihydroxy-6-(hydroxymethyl)oxan-2-yl phosphate + H+ + UTP <=> Diphosphate + UDP-D-galactose(2-) | cytosol | 2.7.7.10, 2.7.7.64 | g.31085.CDS.3313 | -
UDPG4E: UDPglucose 4-Epimerase | UDPglucose <=> UDP-D-galactose(2-) | cytosol | 5.1.3.2 | g.31085.CDS.215 or g.31085.CDS.3163 | -
UGLT: UDPglucose-Hexose-1-Phosphate Uridylyltransferase | (2R,3R,4S,5R,6R)-3,4,5-trihydroxy-6-(hydroxymethyl)oxan-2-yl phosphate + UDPglucose <=> D-Glucose 1-phosphate + UDP-D-galactose(2-) | cytosol | 2.7.7.12 | - | -
GALU: UTP-Glucose-1-Phosphate Uridylyltransferase | D-Glucose 1-phosphate + H+ + UTP <=> Diphosphate + UDPglucose | cytosol | - | g.31085.CDS.2112 | -